Alanine, aspartate and glutamate metabolism in Yarrowia lipolytica
Subsystem of Genome-scale model of Yarrowia lipolytica W29 (yhong075-sketch/iyali26_gem), a genome-scale metabolic model of Yarrowia lipolytica. It holds 14 reactions and 12 genes.

1. 1-pyrroline-5-carboxylate dehydrogenase (R9), EC 1.2.1.88
   1-pyrroline-5-carboxylate + 2 H2O + NAD + H+_p+1 -> L-glutamate + NADH  (mitochondria)
   Genes: YALI1_B12993g [YALI1B12993g]

2. aspartate transaminase (R162), EC 2.6.1.1
   2-oxoglutarate + L-aspartate <-> L-glutamate + oxaloacetate  (mitochondria)
   Genes: YALI1_B03198g [YALI1B03198g] or YALI1_F36966g [YALI1F36966g]

3. L-alanine transaminase (R502), EC 2.6.1.2, 2.6.1.1, 2.6.1.5
   2-oxoglutarate + L-alanine <-> pyruvate + L-glutamate  (mitochondria)
   Genes: YALI1_D08125g [YALI1D08125g]

4. aspartate transaminase (R163), EC 2.6.1.1
   2-oxoglutarate + L-aspartate <-> L-glutamate + oxaloacetate  (peroxisome)
   Genes: YALI1_B03198g [YALI1B03198g] or YALI1_F36966g [YALI1F36966g]

5. 3-oxalomalate glyoxylate-lyase (oxaloacetate-forming) (R2007), EC 4.1.3.13
   3-oxalomalate + 3 H+_p+1 <-> glyoxylate + oxaloacetate  (cytoplasm)

6. alanine glyoxylate aminotransferase (R128), EC 2.6.1.44
   L-alanine + glyoxylate -> pyruvate + L-glycine  (cytoplasm)
   Genes: YALI1_E19852g [YALI1E19852g]

7. aspartate transaminase (R161), EC 2.6.1.1
   2-oxoglutarate + L-aspartate <-> L-glutamate + oxaloacetate  (cytoplasm)
   Genes: YALI1_B03198g [YALI1B03198g] or YALI1_F36966g [YALI1F36966g]

8. glutamate dehydrogenase (NAD) (R329), EC 1.4.1.2, 1.4.1.14, 1.4.1.3, 1.4.1.4
   H2O + L-glutamate + NAD -> ammonium + 2-oxoglutarate + NADH  (cytoplasm)
   Genes: COBRAProtein363 [YALI1E11943g]

9. glutamate dehydrogenase (NADP) (R330), EC 1.4.1.4, 1.4.1.13, 1.4.1.3
   H+_p+1 + ammonium + NADPH + 2-oxoglutarate -> H2O + NADP(+)_C21H28N7O17P3 + L-glutamate  (cytoplasm)
   Genes: YALI1_F23664g [YALI1F23664g]

10. glutamine synthetase (R334), EC 6.3.1.2
   ammonium + L-glutamate + ATP -> phosphate + L-glutamine + ADP  (cytoplasm)
   Genes: COBRAProtein367 [YALI1F00821g]

11. asparagine synthase (glutamine-hydrolysing) (R156), EC 6.3.5.4
   H2O + L-glutamine + ATP + L-aspartate -> L-glutamate + AMP + diphosphate + L-asparagine  (cytoplasm)
   Genes: YALI1_A13454g [YALI1A13454g] or YALI1_F35822g [YALI1F35822g]

12. L-Glutamate:ammonia ligase (ADP-forming) (R2081), EC 6.3.1.2
   ammonium + L-glutamate + ATP -> phosphate + L-glutamine + ADP  (cytoplasm)
   Genes: YALI1_D16151g [YALI1D16151g] or COBRAProtein367 [YALI1F00821g]

13. glutamate synthase (NADH2) (R331), EC 1.4.1.14
   2-oxoglutarate + NADH + L-glutamine -> 2 L-glutamate + NAD  (cytoplasm)
   Genes: YALI1_B26112g [YALI1B26112g]

14. glutaminase (R333), EC 3.5.1.2, 1.4.1.13, 1.4.1.14, 1.4.7.1, 2.6.1.85
   H2O + L-glutamine -> ammonium + L-glutamate  (cytoplasm)

Genes: YALI1_B12993g, YALI1_E19852g, YALI1_A13454g, YALI1_F35822g, YALI1_B03198g, YALI1_F36966g, COBRAProtein363, YALI1_F23664g, YALI1_B26112g, COBRAProtein367, YALI1_D08125g, YALI1_D16151g